MetaCyc:pyrimidine deoxyribonucleotides de novo biosynthesis I in an organism or community that the file does not name
Subsystem of Model Exported from COBRA Toolbox (emilpaulitz/PCM), a genome-scale metabolic model of an organism or community that the file does not name. It holds 4 reactions and 1 gene.

- Adenosine 5-triphosphate + H+, proton + dTDP ⇌ Adenosine 5-diphosphate + dTTP in the chloroplast. ATP:dTDP phosphotransferase (EC 2.7.4.6), encoded by H0E87_022232.
- Adenosine 5-triphosphate + H+, proton + dCDP ⇌ Adenosine 5-diphosphate + dCTP in the chloroplast. ATP:dCDP phosphotransferase (EC 2.7.4.6), encoded by H0E87_022232.
- Adenosine 5-triphosphate + dUDP ⇌ Adenosine 5-diphosphate + dUTP in the chloroplast. ATP:dUDP phosphotransferase (EC 2.7.4.6), encoded by H0E87_022232.
- H2O, water + H+, proton + dUTP → Diphosphate, Pyrophosphate + dUMP in the chloroplast. dUTP nucleotidohydrolase (EC 3.6.1.23), encoded by unknown gene. Evidence and GPR from Uniprot or BRENDA